Path2Models BMID000000140823: Aminoacyl-tRNA biosynthesis
Organism: Hyperthermus butylicus (strain DSM 5456 / JCM 9403)
25 reactions and 45 genes.
The model assigns no subsystems; reactions are grouped by the KEGG pathway of their KEGG reaction, so a group may be only a fragment of its pathway. Arrows are two-way because the pipeline did not curate directions.

reaction | equation | compartment | EC | gene rule | PMID
MNXR55176_i: L-Cysteine:tRNA(Cys) ligase (AMP-forming) | H(+) + ATP + L-cysteine zwitterion + tRNA(Cys) ⇌ diphosphate(3-) + AMP + L-cysteinyl-tRNA(Cys) | intracellular | 6.1.1.16 | cysS or MetaCyc_GC56_1188_MONOMER | -
MNXR48752_i: L-glutamate:tRNA(Glu) ligase (AMP-forming) | ATP + L-glutamate + tRNA(Glu) ⇌ diphosphate(3-) + AMP + L-glutamyl-tRNA(Glu) | intracellular | 6.1.1.17, 6.1.1.24 | HBUT_RS02815 or MetaCyc_GC56_542_MONOMER | -
MNXR59559_i: Glu-tRNA(Gln):L-glutamine amido-ligase(ADP-forming) | H2O + ATP + L-glutamine zwitterion + L-glutamyl-tRNA(Glu) ⇌ 2 H(+) + ADP + L-glutamate + Gln-tRNA(Gln) + phosphate | intracellular | 6.3.5.7 | gatB or gatE or gatD or gatC or MetaCyc_GC56_832_MONOMER or MetaCyc_GC56_927_MONOMER or MetaCyc_GC56_928_MONOMER or MetaCyc_GC56_1120_MONOMER | -
MNXR35885_i: L-Glutamine:tRNA(Gln) ligase (AMP-forming) | H(+) + diphosphate(3-) + AMP + Gln-tRNA(Gln) ⇌ ATP + L-glutamine zwitterion + tRNA(Gln) | intracellular | 6.1.1.18 | - | -
MNXR36000_i: Asp-tRNA(Asn):L-glutamine amido-ligase (ADP-forming) | H2O + ATP + L-glutamine zwitterion + L-aspartyl-tRNA(Asn) ⇌ 2 H(+) + ADP + L-glutamate + Asn-tRNA(Asn) + phosphate | intracellular | 6.3.5.6 | gatB or gatC or MetaCyc_GC56_927_MONOMER or MetaCyc_GC56_928_MONOMER | -
MNXR48605_i: L-Asparagine:tRNA(Asn) ligase (AMP-forming) | H(+) + diphosphate(3-) + AMP + Asn-tRNA(Asn) ⇌ L-asparagine zwitterion + ATP + tRNA(Asn) | intracellular | 6.1.1.22 | - | -
MNXR48604_i: L-Aspartate:tRNAAsp ligase (AMP-forming) | ATP + L-aspartate(1-) + tRNA(Asn) ⇌ diphosphate(3-) + AMP + L-aspartyl-tRNA(Asn) | intracellular | 6.1.1.-, 6.1.1.23 | MetaCyc_GC56_34_MONOMER | -
MNXR55086_i: L-Aspartate:tRNA(Asp) ligase (AMP-forming) | ATP + L-aspartate(1-) + tRNA(Asp) ⇌ diphosphate(3-) + AMP + L-aspartyl-tRNA(Asn) | intracellular | 6.1.1.12, 6.1.1.23 | aspS or MetaCyc_GC56_34_MONOMER | -
MNXR48610_i: L-Isoleucine:tRNA(Ile) ligase (AMP-forming) | H(+) + diphosphate(3-) + AMP + L-isoleucyl-tRNA(Ile) ⇌ L-isoleucine zwitterion + ATP + tRNA(Ile) | intracellular | 6.1.1.5 | ileS or MetaCyc_GC56_1425_MONOMER | -
MNXR48609_i: L-Histidine:tRNA(His) ligase (AMP-forming) | H(+) + diphosphate(3-) + AMP + L-histidyl-tRNA(His) ⇌ L-histidine zwitterion + ATP + tRNA(His) | intracellular | 6.1.1.21 | hisS or MetaCyc_GC56_954_MONOMER | -
MNXR48614_i: L-Phenylalanine:tRNA(Ala) ligase (AMP-forming) | H(+) + diphosphate(3-) + AMP + L-phenylalanyl-tRNA(Phe) ⇌ ATP + tRNA(Phe) + L-phenylalanine | intracellular | 6.1.1.20 | pheS or pheT or MetaCyc_GC56_887_MONOMER or MetaCyc_GC56_888_MONOMER | -
MNXR48603_i: L-Arginine:tRNA(Arg) ligase (AMP-forming) | 2 H(+) + diphosphate(3-) + AMP + Arg-tRNA(Arg) ⇌ ATP + L-argininium(1+) + tRNA(Arg) | intracellular | 6.1.1.19 | HBUT_RS06145 or MetaCyc_GC56_1178_MONOMER | -
MNXR48608_i: glycine:tRNA(Gly) ligase (AMP-forming) | H(+) + diphosphate(3-) + AMP + glycyl-tRNA(Gly) ⇌ glycine + ATP + tRNA(Gly) | intracellular | 6.1.1.14 | glyS or MetaCyc_GC56_50_MONOMER | -
MNXR48615_i: L-Serine:tRNA(Ser) ligase (AMP-forming) | H(+) + diphosphate(3-) + AMP + L-seryl-tRNA(Ser) ⇌ ATP + L-serine + tRNA(Ser) | intracellular | 6.1.1.11 | serS or MetaCyc_GC56_1249_MONOMER | -
MNXR60695_i: L-serine:tRNASec ligase (AMP-forming) | H(+) + ATP + L-serine + tRNA(Sec) ⇌ diphosphate(3-) + AMP + L-seryl-tRNA(Sec) | intracellular | 6.1.1.11 | serS or MetaCyc_GC56_1249_MONOMER | -
MNXR48613_i: L-Methionine:tRNAMet ligase (AMP-forming) | H(+) + diphosphate(3-) + AMP + Met-tRNA(Met) ⇌ ATP + L-methionine zwitterion + tRNA(Met) | intracellular | 6.1.1.10 | metG or MetaCyc_GC56_1110_MONOMER | -
MNXR50045_i: L-Valine:tRNAVal ligase (AMP-forming) | H(+) + diphosphate(3-) + AMP + L-valyl-tRNA(Val) ⇌ L-valine zwitterion + ATP + tRNA(Val) | intracellular | 6.1.1.9 | HBUT_RS04625 or MetaCyc_GC56_879_MONOMER | -
MNXR39686_i: L-Alanine:tRNA(Ala) ligase (AMP-forming) | H(+) + diphosphate(3-) + AMP + Ala-tRNA(Ala) ⇌ ATP + L-alanine zwitterion + tRNA(Ala) | intracellular | 6.1.1.7 | alaS or MetaCyc_GC56_1607_MONOMER | -
MNXR55679_i: L-Lysine:tRNALys ligase (AMP-forming) | H(+) + ATP + L-lysinium(1+) + MNXM95609 ⇌ diphosphate(3-) + AMP + L-lysyl-tRNA(Lys) | intracellular | 6.1.1.6 | lysS or MetaCyc_GC56_55_MONOMER | -
MNXR48611_i: L-Leucine:tRNA(Leu) ligase (AMP-forming) | H(+) + diphosphate(3-) + AMP + Leu-tRNA(Leu) ⇌ L-leucine zwitterion + ATP + tRNA(Leu) | intracellular | 6.1.1.4 | leuS or MetaCyc_GC56_1241_MONOMER | -
MNXR48616_i: L-Threonine:tRNA(Thr) ligase (AMP-forming) | H(+) + diphosphate(3-) + AMP + L-threonyl-tRNA(Thr) ⇌ L-threonine zwitterion + ATP + tRNA(Thr) | intracellular | 6.1.1.3 | HBUT_RS05060 or MetaCyc_GC56_966_MONOMER | -
MNXR48617_i: L-Tryptophan -tRNA(Trp) ligase (AMP-forming) | H(+) + diphosphate(3-) + AMP + L-tryptophyl-tRNA(Trp) ⇌ ATP + tRNA(Trp) + L-tryptophan zwitterion | intracellular | 6.1.1.2 | HBUT_RS04960 or MetaCyc_GC56_947_MONOMER | -
MNXR39679_i: L-Tyrosine:tRNA(Tyr) ligase (AMP-forming) | H(+) + diphosphate(3-) + AMP + L-tyrosyl-tRNA(Tyr) ⇌ ATP + L-tyrosine zwitterion + tRNA(Tyr) | intracellular | 6.1.1.1 | HBUT_RS04675 or MetaCyc_GC56_889_MONOMER | -
MNXR39691_i: L-proline:tRNA(Pro) ligase (AMP-forming) | H(+) + diphosphate(3-) + AMP + L-prolyl-tRNA(Pro) ⇌ L-proline + ATP + tRNA(Pro) | intracellular | 6.1.1.15 | proS | -
MNXR59509_i: L-Glutamate:tRNA(Gln) ligase (AMP-forming) | H(+) + ATP + tRNA(Gln) + L-glutamate ⇌ diphosphate(3-) + AMP + L-glutamyl-tRNA(Glu) | intracellular | 6.1.1.24 | MetaCyc_GC56_542_MONOMER | -